One subsystem of AGORA2 Comamonas testosteroni ATCC 11996, a genome-scale metabolic model of Comamonas testosteroni ATCC 11996, version 2.01: 12 reactions and 36 genes.

1. Acetoacetyl Coenzyme A:Acetate Coa-Transferase, EC 6.2.1.16
   Acetoacetate + ATP + CoA -> Acetoacetyl-CoA + AMP + Diphosphate  (cytosol)
   Genes: (CTATCC11996_RS03505 or CTATCC11996_RS00845 or CTATCC11996_RS17285) or ((CTATCC11996_RS03065 or CTATCC11996_RS02115 or CTATCC11996_RS05755 or CTATCC11996_RS04615 or CTATCC11996_RS04985 or CTATCC11996_RS16535 or CTATCC11996_RS19710 or CTATCC11996_RS21540 or CTATCC11996_RS00190 or CTATCC11996_RS22010 or CTATCC11996_RS20075 or CTATCC11996_RS21935 or CTATCC11996_RS16835 or CTATCC11996_RS01250 or CTATCC11996_RS16050 or CTATCC11996_RS21925 or CTATCC11996_RS03505 or CTATCC11996_RS08200 or CTATCC11996_RS08285 or CTATCC11996_RS16635 or CTATCC11996_RS04210) and unknown gene)

2. Methylmalonyl-CoA mutase, EC 5.4.99.2
   Succinyl-CoA <-> (R)-methylmalonyl-CoA(5-)  (cytosol)
   Genes: CTATCC11996_RS08300

3. methylmalonyl-CoA epimerase, EC 5.1.99.1
   (R)-methylmalonyl-CoA(5-) <-> (S)-methylmalonyl-CoA(5-)  (cytosol)
   Genes: CTATCC11996_RS08325

4. Acetate Coenzyme A Ligase (ADP-Forming), EC 6.2.1.13
   ATP + CoA + Propionate -> ADP + phosphate + Propanoyl-CoA  (cytosol)
   Genes: CTATCC11996_RS16340 and CTATCC11996_RS18850

5. 2-Methylcitrate Synthase, EC 2.3.3.5
   H2O + Oxaloacetate + Propanoyl-CoA -> 2-methylcitrate(3-) + CoA + H+  (cytosol)
   Genes: CTATCC11996_RS16995

6. 2-methylcitrate dehydratase, EC 4.2.1.79
   2-methylcitrate(3-) -> (Z)-but-2-ene-1,2,3-tricarboxylate + H2O  (cytosol)
   Genes: CTATCC11996_RS17005

7. 2-Methylisocitrate Dehydratase, EC 4.2.1.99
   (Z)-but-2-ene-1,2,3-tricarboxylate + H2O <-> (2S,3R)-3-hydroxybutane-1,2,3-tricarboxylate  (cytosol)
   Genes: CTATCC11996_RS07795 or CTATCC11996_RS15185

8. methylisocitrate lyase, EC 4.1.3.30
   (2S,3R)-3-hydroxybutane-1,2,3-tricarboxylate <-> Pyruvate + Succinate  (cytosol)

9. Propionyl-CoA carboxylase, EC 6.4.1.3
   ATP + Bicarbonate + Propanoyl-CoA -> ADP + H+ + (S)-methylmalonyl-CoA(5-) + phosphate  (cytosol)
   Genes: CTATCC11996_RS08315 or CTATCC11996_RS08310

10. Phosphate acetyltransferase, EC 2.3.1.8
   phosphate + Propanoyl-CoA -> CoA + Propanoyl phosphate  (cytosol)
   Genes: CTATCC11996_RS21075 or CTATCC11996_RS02780

11. Propionate kinase, EC 2.7.2.1
   ADP + Propanoyl phosphate <-> ATP + Propionate  (cytosol)
   Genes: CTATCC11996_RS21070

12. Acetyl Coenzyme A Synthase (Propionate), EC 6.2.1.17
   ATP + CoA + Propionate -> AMP + Propanoyl-CoA + Diphosphate  (cytosol)
   Genes: CTATCC11996_RS18850

Genes: CTATCC11996_RS03505, CTATCC11996_RS00845, CTATCC11996_RS17285, CTATCC11996_RS03065, CTATCC11996_RS02115, CTATCC11996_RS05755, CTATCC11996_RS04615, CTATCC11996_RS04985, CTATCC11996_RS16535, CTATCC11996_RS19710, CTATCC11996_RS21540, CTATCC11996_RS00190, CTATCC11996_RS22010, CTATCC11996_RS20075, CTATCC11996_RS21935, CTATCC11996_RS16835, CTATCC11996_RS01250, CTATCC11996_RS16050, CTATCC11996_RS21925, CTATCC11996_RS08200, CTATCC11996_RS08285, CTATCC11996_RS16635, CTATCC11996_RS04210, CTATCC11996_RS16340, CTATCC11996_RS18850, CTATCC11996_RS17005, CTATCC11996_RS16995, CTATCC11996_RS07795, CTATCC11996_RS15185, CTATCC11996_RS08325, CTATCC11996_RS08300, CTATCC11996_RS21070, CTATCC11996_RS08315, CTATCC11996_RS08310, CTATCC11996_RS21075, CTATCC11996_RS02780

Subsystem: Propanoate metabolism